Glycosphingolipid metabolism in Homo sapiens
Subsystem of ecModel_batch (SysBioChalmers/EnzymeConstrained_humanModels), a genome-scale metabolic model of Homo sapiens. It holds 196 reactions and 86 genes.

1. (arm)
   glucosylceramide pool + H2O → pmet_HMR_0787  (lysosome)
   Genes: GBA1 or ENSG00000227074 or ENSG00000227861 or SAPCD1 or ENSG00000229176 or ENSG00000234951 or ENSG00000237918 or ENSG00000262446

2. (No1)
   7.9365e-06 prot_P04062 [extracellular] + pmet_HMR_0787 [lysosome] → ceramide pool [lysosome] + glucose [lysosome]
   Genes: GBA1

3. (No2)
   pmet_HMR_0787 [lysosome] + 7.9365e-06 prot_Q5SSQ6 [extracellular] → ceramide pool [lysosome] + glucose [lysosome]

4. (No1)
   dehydroepiandrosterone sulfate [cytosol] + H2O [cytosol] + 4.2867e-05 prot_P08842 [extracellular] → dehydroepiandrosterone [cytosol] + H+ [cytosol] + sulfate [cytosol]
   Genes: STS

5. (arm)
   H2O + SM pool → pmet_HMR_0797  (lysosome)
   Genes: SMPD3 or SMPD2 or SMPD4 or SMPD1 or ENPP7

6. (No1)
   6.193e-07 prot_Q9NY59 [extracellular] + pmet_HMR_0797 [lysosome] → ceramide pool [lysosome] + H+ [lysosome] + phosphocholine [lysosome]
   Genes: SMPD3

7. (No2)
   6.193e-07 prot_O60906 [extracellular] + pmet_HMR_0797 [lysosome] → ceramide pool [lysosome] + H+ [lysosome] + phosphocholine [lysosome]
   Genes: SMPD2

8. (No3)
   6.193e-07 prot_Q9NXE4 [extracellular] + pmet_HMR_0797 [lysosome] → ceramide pool [lysosome] + H+ [lysosome] + phosphocholine [lysosome]
   Genes: SMPD4

9. (No4)
   6.193e-07 prot_P17405 [extracellular] + pmet_HMR_0797 [lysosome] → ceramide pool [lysosome] + H+ [lysosome] + phosphocholine [lysosome]
   Genes: SMPD1

10. (No5)
   6.193e-07 prot_Q6UWV6 [extracellular] + pmet_HMR_0797 [lysosome] → ceramide pool [lysosome] + H+ [lysosome] + phosphocholine [lysosome]
   Genes: ENPP7

11. (arm)
   globoside + H2O → pmet_HMR_0808  (lysosome)
   Genes: HEXB or HEXD or HEXA

12. (No1)
   2.0032e-07 prot_P07686 [extracellular] + pmet_HMR_0808 [lysosome] → globotriaosylceramide [lysosome] + N-acetylgalactosamine [lysosome]
   Genes: HEXB

13. (arm)
   globotriaosylceramide + H2O → pmet_HMR_0804  (lysosome)
   Genes: HEXB or HEXD or HEXA

14. (No1)
   2.0032e-07 prot_P07686 [extracellular] + pmet_HMR_0804 [lysosome] → galactose [lysosome] + LacCer pool [lysosome]
   Genes: HEXB

15. (No2)
   2.0032e-07 prot_Q8WVB3 [extracellular] + pmet_HMR_0804 [lysosome] → galactose [lysosome] + LacCer pool [lysosome]
   Genes: HEXD

16. (No3)
   2.0032e-07 prot_P06865 [extracellular] + pmet_HMR_0804 [lysosome] → galactose [lysosome] + LacCer pool [lysosome]
   Genes: HEXA

17. (No2)
   2.0032e-07 prot_Q8WVB3 [extracellular] + pmet_HMR_0808 [lysosome] → globotriaosylceramide [lysosome] + N-acetylgalactosamine [lysosome]
   Genes: HEXD

18. (No3)
   2.0032e-07 prot_P06865 [extracellular] + pmet_HMR_0808 [lysosome] → globotriaosylceramide [lysosome] + N-acetylgalactosamine [lysosome]
   Genes: HEXA

19. (No1)
   GM1 [lysosome] + H2O [lysosome] + 1.6276e-06 prot_P09848 [extracellular] + 1.6276e-06 prot_P16278 [extracellular] + 1.6276e-06 prot_Q6UWU2 [extracellular] + 1.6276e-06 prot_Q6ZT21 [extracellular] → galactose [lysosome] + GM2 [lysosome]
   Genes: LCT and GLB1L and GLB1 and TMPPE

20. HMR 0835
   GM2 + GM2A → GM2A-GM2  (lysosome)
   Genes: GM2A

21. (arm)
   GM2A-GM2 + H2O → pmet_HMR_0836  (lysosome)
   Genes: HEXB or HEXD or HEXA

22. (No1)
   2.0032e-07 prot_P07686 [extracellular] + pmet_HMR_0836 [lysosome] → GM2A [lysosome] + GM3 [lysosome] + N-acetylgalactosamine [lysosome]
   Genes: HEXB

23. (arm)
   GM3 + H2O → pmet_HMR_0826  (lysosome)
   Genes: NEU2 or NEU3 or NEU4 or NEU1 or ENSG00000227129 or ENSG00000234846

24. (No1)
   1.2077e-05 prot_Q9Y3R4 [extracellular] + pmet_HMR_0826 [lysosome] → LacCer pool [lysosome] + N-acetylneuraminate [lysosome]
   Genes: NEU2

25. (No2)
   1.2077e-05 prot_Q9UQ49 [extracellular] + pmet_HMR_0826 [lysosome] → LacCer pool [lysosome] + N-acetylneuraminate [lysosome]
   Genes: NEU3

26. (No3)
   1.2077e-05 prot_Q8WWR8 [extracellular] + pmet_HMR_0826 [lysosome] → LacCer pool [lysosome] + N-acetylneuraminate [lysosome]
   Genes: NEU4

27. (No4)
   1.2077e-05 prot_Q99519 [extracellular] + pmet_HMR_0826 [lysosome] → LacCer pool [lysosome] + N-acetylneuraminate [lysosome]
   Genes: NEU1

28. (No2)
   2.0032e-07 prot_Q8WVB3 [extracellular] + pmet_HMR_0836 [lysosome] → GM2A [lysosome] + GM3 [lysosome] + N-acetylgalactosamine [lysosome]
   Genes: HEXD

29. (No3)
   2.0032e-07 prot_P06865 [extracellular] + pmet_HMR_0836 [lysosome] → GM2A [lysosome] + GM3 [lysosome] + N-acetylgalactosamine [lysosome]
   Genes: HEXA

30. (No1)
   H2O [lysosome] + psychosine [lysosome] + 0.00018275 prot_P54803 [extracellular] → galactose [lysosome] + sphingosine [lysosome]
   Genes: GALC

31. (No1)
   ceramide pool [cytosol] + UDP-galactose [cytosol] + 0.015246 prot_Q16880 [extracellular] → D-galactosyl-N-acylsphingosine [cytosol] + H+ [cytosol] + UDP [cytosol]
   Genes: UGT8

32. (arm)
   D-galactosyl-N-acylsphingosine + UDP-galactose → pmet_HMR_0924  (cytosol)
   Genes: GLT8D1 or B4GALT7 or PIGV or PIGB or POMGNT1 or B4GALT1 or UGGT2 or GALNTL5 or GALNT7 or B4GALT2 or A4GNT or B4GALT6 or PIGZ or GLT8D2 or B4GALT4 or GCNT7 or STT3A or UGGT1 or B4GALNT3 or PIGM or OGT or GBGT1 or B3GNT7 or B4GALT5 or B4GALT3 or B3GALT2 or B3GALNT2 or POGLUT1 or STT3B or B4GALNT2 or MGAT5B or B3GNT2 or B3GALT1 or FUT9 or POFUT3 or QTGAL or B3GNT4 or B3GNT5 or B3GNT8 or B3GNT3 or FUT7 or B4GALNT4 or B3GALT5 or B3GLCT or ENSG00000189366 or FUT4 or POFUT4 or B3GNT6 or GLT6D1 or MGAT4D or B3GNT9 or ALG1L2

33. (No1)
   5.4616e-08 prot_Q68CQ7 [extracellular] + pmet_HMR_0924 [cytosol] → digalactosylceramide [cytosol] + H+ [cytosol] + UDP [cytosol]
   Genes: GLT8D1

34. (No2)
   5.4616e-08 prot_Q9UBV7 [extracellular] + pmet_HMR_0924 [cytosol] → digalactosylceramide [cytosol] + H+ [cytosol] + UDP [cytosol]
   Genes: B4GALT7

35. (No3)
   5.4616e-08 prot_Q9NUD9 [extracellular] + pmet_HMR_0924 [cytosol] → digalactosylceramide [cytosol] + H+ [cytosol] + UDP [cytosol]
   Genes: PIGV

36. (No4)
   5.4616e-08 prot_Q92521 [extracellular] + pmet_HMR_0924 [cytosol] → digalactosylceramide [cytosol] + H+ [cytosol] + UDP [cytosol]
   Genes: PIGB

37. (No5)
   5.4616e-08 prot_Q8WZA1 [extracellular] + pmet_HMR_0924 [cytosol] → digalactosylceramide [cytosol] + H+ [cytosol] + UDP [cytosol]
   Genes: POMGNT1

38. (No6)
   5.4616e-08 prot_P15291 [extracellular] + pmet_HMR_0924 [cytosol] → digalactosylceramide [cytosol] + H+ [cytosol] + UDP [cytosol]
   Genes: B4GALT1

39. (No7)
   5.4616e-08 prot_Q9NYU1 [extracellular] + pmet_HMR_0924 [cytosol] → digalactosylceramide [cytosol] + H+ [cytosol] + UDP [cytosol]
   Genes: UGGT2

40. (No8)
   5.4616e-08 prot_Q7Z4T8 [extracellular] + pmet_HMR_0924 [cytosol] → digalactosylceramide [cytosol] + H+ [cytosol] + UDP [cytosol]
   Genes: GALNTL5

41. (No9)
   5.4616e-08 prot_Q86SF2 [extracellular] + pmet_HMR_0924 [cytosol] → digalactosylceramide [cytosol] + H+ [cytosol] + UDP [cytosol]
   Genes: GALNT7

42. (No10)
   5.4616e-08 prot_O60909 [extracellular] + pmet_HMR_0924 [cytosol] → digalactosylceramide [cytosol] + H+ [cytosol] + UDP [cytosol]
   Genes: B4GALT2

43. (No11)
   5.4616e-08 prot_Q9UNA3 [extracellular] + pmet_HMR_0924 [cytosol] → digalactosylceramide [cytosol] + H+ [cytosol] + UDP [cytosol]
   Genes: A4GNT

44. (No12)
   5.4616e-08 prot_Q9UBX8 [extracellular] + pmet_HMR_0924 [cytosol] → digalactosylceramide [cytosol] + H+ [cytosol] + UDP [cytosol]
   Genes: B4GALT6

45. (No13)
   5.4616e-08 prot_Q86VD9 [extracellular] + pmet_HMR_0924 [cytosol] → digalactosylceramide [cytosol] + H+ [cytosol] + UDP [cytosol]
   Genes: PIGZ

46. (No14)
   5.4616e-08 prot_Q9H1C3 [extracellular] + pmet_HMR_0924 [cytosol] → digalactosylceramide [cytosol] + H+ [cytosol] + UDP [cytosol]
   Genes: GLT8D2

47. (No15)
   7.716e-05 prot_O60513 [extracellular] + pmet_HMR_0924 [cytosol] → digalactosylceramide [cytosol] + H+ [cytosol] + UDP [cytosol]
   Genes: B4GALT4

48. (No16)
   5.4616e-08 prot_Q6ZNI0 [extracellular] + pmet_HMR_0924 [cytosol] → digalactosylceramide [cytosol] + H+ [cytosol] + UDP [cytosol]
   Genes: GCNT7

49. (No17)
   0.024172 prot_P46977 [extracellular] + pmet_HMR_0924 [cytosol] → digalactosylceramide [cytosol] + H+ [cytosol] + UDP [cytosol]
   Genes: STT3A

50. (No18)
   5.4616e-08 prot_Q9NYU2 [extracellular] + pmet_HMR_0924 [cytosol] → digalactosylceramide [cytosol] + H+ [cytosol] + UDP [cytosol]
   Genes: UGGT1

51. (No19)
   5.4616e-08 prot_Q6L9W6 [extracellular] + pmet_HMR_0924 [cytosol] → digalactosylceramide [cytosol] + H+ [cytosol] + UDP [cytosol]
   Genes: B4GALNT3

52. (No20)
   5.4616e-08 prot_Q9H3S5 [extracellular] + pmet_HMR_0924 [cytosol] → digalactosylceramide [cytosol] + H+ [cytosol] + UDP [cytosol]
   Genes: PIGM

53. (No21)
   0.00011201 prot_O15294 [extracellular] + pmet_HMR_0924 [cytosol] → digalactosylceramide [cytosol] + H+ [cytosol] + UDP [cytosol]
   Genes: OGT

54. (No22)
   5.4616e-08 prot_Q8N5D6 [extracellular] + pmet_HMR_0924 [cytosol] → digalactosylceramide [cytosol] + H+ [cytosol] + UDP [cytosol]
   Genes: GBGT1

55. (No23)
   5.4616e-08 prot_Q8NFL0 [extracellular] + pmet_HMR_0924 [cytosol] → digalactosylceramide [cytosol] + H+ [cytosol] + UDP [cytosol]
   Genes: B3GNT7

56. (No24)
   5.4616e-08 prot_O43286 [extracellular] + pmet_HMR_0924 [cytosol] → digalactosylceramide [cytosol] + H+ [cytosol] + UDP [cytosol]
   Genes: B4GALT5

57. (No25)
   5.4616e-08 prot_O60512 [extracellular] + pmet_HMR_0924 [cytosol] → digalactosylceramide [cytosol] + H+ [cytosol] + UDP [cytosol]
   Genes: B4GALT3

58. (No26)
   5.4616e-08 prot_O43825 [extracellular] + pmet_HMR_0924 [cytosol] → digalactosylceramide [cytosol] + H+ [cytosol] + UDP [cytosol]
   Genes: B3GALT2

59. (No27)
   5.4616e-08 prot_Q8NCR0 [extracellular] + pmet_HMR_0924 [cytosol] → digalactosylceramide [cytosol] + H+ [cytosol] + UDP [cytosol]
   Genes: B3GALNT2

60. (No28)
   0.0076523 prot_Q8NBL1 [extracellular] + pmet_HMR_0924 [cytosol] → digalactosylceramide [cytosol] + H+ [cytosol] + UDP [cytosol]
   Genes: POGLUT1

61. (No29)
   0.024172 prot_Q8TCJ2 [extracellular] + pmet_HMR_0924 [cytosol] → digalactosylceramide [cytosol] + H+ [cytosol] + UDP [cytosol]
   Genes: STT3B

62. (No30)
   5.4616e-08 prot_Q8NHY0 [extracellular] + pmet_HMR_0924 [cytosol] → digalactosylceramide [cytosol] + H+ [cytosol] + UDP [cytosol]
   Genes: B4GALNT2

63. (No31)
   1.3774e-06 prot_Q3V5L5 [extracellular] + pmet_HMR_0924 [cytosol] → digalactosylceramide [cytosol] + H+ [cytosol] + UDP [cytosol]
   Genes: MGAT5B

64. (No32)
   0.0015694 prot_Q9NY97 [extracellular] + pmet_HMR_0924 [cytosol] → digalactosylceramide [cytosol] + H+ [cytosol] + UDP [cytosol]
   Genes: B3GNT2

65. (No33)
   5.4616e-08 prot_Q9Y5Z6 [extracellular] + pmet_HMR_0924 [cytosol] → digalactosylceramide [cytosol] + H+ [cytosol] + UDP [cytosol]
   Genes: B3GALT1

66. (No34)
   5.4616e-08 prot_Q9Y231 [extracellular] + pmet_HMR_0924 [cytosol] → digalactosylceramide [cytosol] + H+ [cytosol] + UDP [cytosol]
   Genes: FUT9

67. (No35)
   5.4616e-08 prot_Q6P4F1 [extracellular] + pmet_HMR_0924 [cytosol] → digalactosylceramide [cytosol] + H+ [cytosol] + UDP [cytosol]
   Genes: POFUT3

68. (No36)
   5.4616e-08 prot_Q67FW5 [extracellular] + pmet_HMR_0924 [cytosol] → digalactosylceramide [cytosol] + H+ [cytosol] + UDP [cytosol]
   Genes: QTGAL

69. (No37)
   0.0015694 prot_Q9C0J1 [extracellular] + pmet_HMR_0924 [cytosol] → digalactosylceramide [cytosol] + H+ [cytosol] + UDP [cytosol]
   Genes: B3GNT4

70. (No38)
   5.4616e-08 prot_Q9BYG0 [extracellular] + pmet_HMR_0924 [cytosol] → digalactosylceramide [cytosol] + H+ [cytosol] + UDP [cytosol]
   Genes: B3GNT5

71. (No39)
   5.4616e-08 prot_Q7Z7M8 [extracellular] + pmet_HMR_0924 [cytosol] → digalactosylceramide [cytosol] + H+ [cytosol] + UDP [cytosol]
   Genes: B3GNT8

72. (No40)
   0.0015694 prot_Q9Y2A9 [extracellular] + pmet_HMR_0924 [cytosol] → digalactosylceramide [cytosol] + H+ [cytosol] + UDP [cytosol]
   Genes: B3GNT3

73. (No41)
   5.4616e-08 prot_Q11130 [extracellular] + pmet_HMR_0924 [cytosol] → digalactosylceramide [cytosol] + H+ [cytosol] + UDP [cytosol]
   Genes: FUT7

74. (No42)
   5.4616e-08 prot_Q76KP1 [extracellular] + pmet_HMR_0924 [cytosol] → digalactosylceramide [cytosol] + H+ [cytosol] + UDP [cytosol]
   Genes: B4GALNT4

75. (No43)
   5.4616e-08 prot_Q9Y2C3 [extracellular] + pmet_HMR_0924 [cytosol] → digalactosylceramide [cytosol] + H+ [cytosol] + UDP [cytosol]
   Genes: B3GALT5

76. (No44)
   5.4616e-08 prot_Q6Y288 [extracellular] + pmet_HMR_0924 [cytosol] → digalactosylceramide [cytosol] + H+ [cytosol] + UDP [cytosol]
   Genes: B3GLCT

77. (No45)
   5.4616e-08 prot_Q6GMV1 [extracellular] + pmet_HMR_0924 [cytosol] → digalactosylceramide [cytosol] + H+ [cytosol] + UDP [cytosol]
   Genes: ENSG00000189366

78. (No46)
   5.4616e-08 prot_P22083 [extracellular] + pmet_HMR_0924 [cytosol] → digalactosylceramide [cytosol] + H+ [cytosol] + UDP [cytosol]
   Genes: FUT4

79. (No47)
   5.4616e-08 prot_Q495W5 [extracellular] + pmet_HMR_0924 [cytosol] → digalactosylceramide [cytosol] + H+ [cytosol] + UDP [cytosol]
   Genes: POFUT4

80. (No48)
   3.9739 prot_Q6ZMB0 [extracellular] + pmet_HMR_0924 [cytosol] → digalactosylceramide [cytosol] + H+ [cytosol] + UDP [cytosol]
   Genes: B3GNT6

81. (No49)
   5.4616e-08 prot_Q7Z4J2 [extracellular] + pmet_HMR_0924 [cytosol] → digalactosylceramide [cytosol] + H+ [cytosol] + UDP [cytosol]
   Genes: GLT6D1

82. (No50)
   5.4616e-08 prot_A6NG13 [extracellular] + pmet_HMR_0924 [cytosol] → digalactosylceramide [cytosol] + H+ [cytosol] + UDP [cytosol]
   Genes: MGAT4D

83. (arm)
   D-galactosyl-N-acylsphingosine + UDP-galactose → pmet_HMR_0925  (Golgi apparatus)
   Genes: GLT8D1 or B4GALT7 or PIGV or PIGB or POMGNT1 or B4GALT1 or UGGT2 or GALNTL5 or GALNT7 or B4GALT2 or A4GNT or B4GALT6 or PIGZ or GLT8D2 or B4GALT4 or GCNT7 or STT3A or UGGT1 or B4GALNT3 or PIGM or OGT or GBGT1 or B3GNT7 or B4GALT5 or B4GALT3 or B3GALT2 or B3GALNT2 or POGLUT1 or STT3B or B4GALNT2 or MGAT5B or B3GNT2 or B3GALT1 or FUT9 or POFUT3 or QTGAL or B3GNT4 or B3GNT5 or B3GNT8 or B3GNT3 or FUT7 or B4GALNT4 or B3GALT5 or B3GLCT or ENSG00000189366 or FUT4 or POFUT4 or B3GNT6 or GLT6D1 or MGAT4D or B3GNT9 or ALG1L2

84. (No1)
   5.4616e-08 prot_Q68CQ7 [extracellular] + pmet_HMR_0925 [Golgi apparatus] → digalactosylceramide [Golgi apparatus] + H+ [Golgi apparatus] + UDP [Golgi apparatus]
   Genes: GLT8D1

85. (No2)
   5.4616e-08 prot_Q9UBV7 [extracellular] + pmet_HMR_0925 [Golgi apparatus] → digalactosylceramide [Golgi apparatus] + H+ [Golgi apparatus] + UDP [Golgi apparatus]
   Genes: B4GALT7

86. (No3)
   5.4616e-08 prot_Q9NUD9 [extracellular] + pmet_HMR_0925 [Golgi apparatus] → digalactosylceramide [Golgi apparatus] + H+ [Golgi apparatus] + UDP [Golgi apparatus]
   Genes: PIGV

87. (No4)
   5.4616e-08 prot_Q92521 [extracellular] + pmet_HMR_0925 [Golgi apparatus] → digalactosylceramide [Golgi apparatus] + H+ [Golgi apparatus] + UDP [Golgi apparatus]
   Genes: PIGB

88. (No5)
   5.4616e-08 prot_Q8WZA1 [extracellular] + pmet_HMR_0925 [Golgi apparatus] → digalactosylceramide [Golgi apparatus] + H+ [Golgi apparatus] + UDP [Golgi apparatus]
   Genes: POMGNT1

89. (No6)
   5.4616e-08 prot_P15291 [extracellular] + pmet_HMR_0925 [Golgi apparatus] → digalactosylceramide [Golgi apparatus] + H+ [Golgi apparatus] + UDP [Golgi apparatus]
   Genes: B4GALT1

90. (No7)
   5.4616e-08 prot_Q9NYU1 [extracellular] + pmet_HMR_0925 [Golgi apparatus] → digalactosylceramide [Golgi apparatus] + H+ [Golgi apparatus] + UDP [Golgi apparatus]
   Genes: UGGT2

91. (No8)
   5.4616e-08 prot_Q7Z4T8 [extracellular] + pmet_HMR_0925 [Golgi apparatus] → digalactosylceramide [Golgi apparatus] + H+ [Golgi apparatus] + UDP [Golgi apparatus]
   Genes: GALNTL5

92. (No9)
   5.4616e-08 prot_Q86SF2 [extracellular] + pmet_HMR_0925 [Golgi apparatus] → digalactosylceramide [Golgi apparatus] + H+ [Golgi apparatus] + UDP [Golgi apparatus]
   Genes: GALNT7

93. (No10)
   5.4616e-08 prot_O60909 [extracellular] + pmet_HMR_0925 [Golgi apparatus] → digalactosylceramide [Golgi apparatus] + H+ [Golgi apparatus] + UDP [Golgi apparatus]
   Genes: B4GALT2

94. (No11)
   5.4616e-08 prot_Q9UNA3 [extracellular] + pmet_HMR_0925 [Golgi apparatus] → digalactosylceramide [Golgi apparatus] + H+ [Golgi apparatus] + UDP [Golgi apparatus]
   Genes: A4GNT

95. (No12)
   5.4616e-08 prot_Q9UBX8 [extracellular] + pmet_HMR_0925 [Golgi apparatus] → digalactosylceramide [Golgi apparatus] + H+ [Golgi apparatus] + UDP [Golgi apparatus]
   Genes: B4GALT6

96. (No13)
   5.4616e-08 prot_Q86VD9 [extracellular] + pmet_HMR_0925 [Golgi apparatus] → digalactosylceramide [Golgi apparatus] + H+ [Golgi apparatus] + UDP [Golgi apparatus]
   Genes: PIGZ

97. (No14)
   5.4616e-08 prot_Q9H1C3 [extracellular] + pmet_HMR_0925 [Golgi apparatus] → digalactosylceramide [Golgi apparatus] + H+ [Golgi apparatus] + UDP [Golgi apparatus]
   Genes: GLT8D2

98. (No15)
   7.716e-05 prot_O60513 [extracellular] + pmet_HMR_0925 [Golgi apparatus] → digalactosylceramide [Golgi apparatus] + H+ [Golgi apparatus] + UDP [Golgi apparatus]
   Genes: B4GALT4

99. (No16)
   5.4616e-08 prot_Q6ZNI0 [extracellular] + pmet_HMR_0925 [Golgi apparatus] → digalactosylceramide [Golgi apparatus] + H+ [Golgi apparatus] + UDP [Golgi apparatus]
   Genes: GCNT7

100. (No17)
   0.024172 prot_P46977 [extracellular] + pmet_HMR_0925 [Golgi apparatus] → digalactosylceramide [Golgi apparatus] + H+ [Golgi apparatus] + UDP [Golgi apparatus]
   Genes: STT3A

101. (No18)
   5.4616e-08 prot_Q9NYU2 [extracellular] + pmet_HMR_0925 [Golgi apparatus] → digalactosylceramide [Golgi apparatus] + H+ [Golgi apparatus] + UDP [Golgi apparatus]
   Genes: UGGT1

102. (No19)
   5.4616e-08 prot_Q6L9W6 [extracellular] + pmet_HMR_0925 [Golgi apparatus] → digalactosylceramide [Golgi apparatus] + H+ [Golgi apparatus] + UDP [Golgi apparatus]
   Genes: B4GALNT3

103. (No20)
   5.4616e-08 prot_Q9H3S5 [extracellular] + pmet_HMR_0925 [Golgi apparatus] → digalactosylceramide [Golgi apparatus] + H+ [Golgi apparatus] + UDP [Golgi apparatus]
   Genes: PIGM

104. (No21)
   0.00011201 prot_O15294 [extracellular] + pmet_HMR_0925 [Golgi apparatus] → digalactosylceramide [Golgi apparatus] + H+ [Golgi apparatus] + UDP [Golgi apparatus]
   Genes: OGT

105. (No22)
   5.4616e-08 prot_Q8N5D6 [extracellular] + pmet_HMR_0925 [Golgi apparatus] → digalactosylceramide [Golgi apparatus] + H+ [Golgi apparatus] + UDP [Golgi apparatus]
   Genes: GBGT1

106. (No23)
   5.4616e-08 prot_Q8NFL0 [extracellular] + pmet_HMR_0925 [Golgi apparatus] → digalactosylceramide [Golgi apparatus] + H+ [Golgi apparatus] + UDP [Golgi apparatus]
   Genes: B3GNT7

107. (No24)
   5.4616e-08 prot_O43286 [extracellular] + pmet_HMR_0925 [Golgi apparatus] → digalactosylceramide [Golgi apparatus] + H+ [Golgi apparatus] + UDP [Golgi apparatus]
   Genes: B4GALT5

108. (No25)
   5.4616e-08 prot_O60512 [extracellular] + pmet_HMR_0925 [Golgi apparatus] → digalactosylceramide [Golgi apparatus] + H+ [Golgi apparatus] + UDP [Golgi apparatus]
   Genes: B4GALT3

109. (No26)
   5.4616e-08 prot_O43825 [extracellular] + pmet_HMR_0925 [Golgi apparatus] → digalactosylceramide [Golgi apparatus] + H+ [Golgi apparatus] + UDP [Golgi apparatus]
   Genes: B3GALT2

110. (No27)
   5.4616e-08 prot_Q8NCR0 [extracellular] + pmet_HMR_0925 [Golgi apparatus] → digalactosylceramide [Golgi apparatus] + H+ [Golgi apparatus] + UDP [Golgi apparatus]
   Genes: B3GALNT2

111. (No28)
   0.0076523 prot_Q8NBL1 [extracellular] + pmet_HMR_0925 [Golgi apparatus] → digalactosylceramide [Golgi apparatus] + H+ [Golgi apparatus] + UDP [Golgi apparatus]
   Genes: POGLUT1

112. (No29)
   0.024172 prot_Q8TCJ2 [extracellular] + pmet_HMR_0925 [Golgi apparatus] → digalactosylceramide [Golgi apparatus] + H+ [Golgi apparatus] + UDP [Golgi apparatus]
   Genes: STT3B

113. (No30)
   5.4616e-08 prot_Q8NHY0 [extracellular] + pmet_HMR_0925 [Golgi apparatus] → digalactosylceramide [Golgi apparatus] + H+ [Golgi apparatus] + UDP [Golgi apparatus]
   Genes: B4GALNT2

114. (No31)
   1.3774e-06 prot_Q3V5L5 [extracellular] + pmet_HMR_0925 [Golgi apparatus] → digalactosylceramide [Golgi apparatus] + H+ [Golgi apparatus] + UDP [Golgi apparatus]
   Genes: MGAT5B

115. (No32)
   0.0015694 prot_Q9NY97 [extracellular] + pmet_HMR_0925 [Golgi apparatus] → digalactosylceramide [Golgi apparatus] + H+ [Golgi apparatus] + UDP [Golgi apparatus]
   Genes: B3GNT2

116. (No33)
   5.4616e-08 prot_Q9Y5Z6 [extracellular] + pmet_HMR_0925 [Golgi apparatus] → digalactosylceramide [Golgi apparatus] + H+ [Golgi apparatus] + UDP [Golgi apparatus]
   Genes: B3GALT1

117. (No34)
   5.4616e-08 prot_Q9Y231 [extracellular] + pmet_HMR_0925 [Golgi apparatus] → digalactosylceramide [Golgi apparatus] + H+ [Golgi apparatus] + UDP [Golgi apparatus]
   Genes: FUT9

118. (No35)
   5.4616e-08 prot_Q6P4F1 [extracellular] + pmet_HMR_0925 [Golgi apparatus] → digalactosylceramide [Golgi apparatus] + H+ [Golgi apparatus] + UDP [Golgi apparatus]
   Genes: POFUT3

119. (No36)
   5.4616e-08 prot_Q67FW5 [extracellular] + pmet_HMR_0925 [Golgi apparatus] → digalactosylceramide [Golgi apparatus] + H+ [Golgi apparatus] + UDP [Golgi apparatus]
   Genes: QTGAL

120. (No37)
   0.0015694 prot_Q9C0J1 [extracellular] + pmet_HMR_0925 [Golgi apparatus] → digalactosylceramide [Golgi apparatus] + H+ [Golgi apparatus] + UDP [Golgi apparatus]
   Genes: B3GNT4

121. (No38)
   5.4616e-08 prot_Q9BYG0 [extracellular] + pmet_HMR_0925 [Golgi apparatus] → digalactosylceramide [Golgi apparatus] + H+ [Golgi apparatus] + UDP [Golgi apparatus]
   Genes: B3GNT5

122. (No39)
   5.4616e-08 prot_Q7Z7M8 [extracellular] + pmet_HMR_0925 [Golgi apparatus] → digalactosylceramide [Golgi apparatus] + H+ [Golgi apparatus] + UDP [Golgi apparatus]
   Genes: B3GNT8

123. (No40)
   0.0015694 prot_Q9Y2A9 [extracellular] + pmet_HMR_0925 [Golgi apparatus] → digalactosylceramide [Golgi apparatus] + H+ [Golgi apparatus] + UDP [Golgi apparatus]
   Genes: B3GNT3

124. (No41)
   5.4616e-08 prot_Q11130 [extracellular] + pmet_HMR_0925 [Golgi apparatus] → digalactosylceramide [Golgi apparatus] + H+ [Golgi apparatus] + UDP [Golgi apparatus]
   Genes: FUT7

125. (No42)
   5.4616e-08 prot_Q76KP1 [extracellular] + pmet_HMR_0925 [Golgi apparatus] → digalactosylceramide [Golgi apparatus] + H+ [Golgi apparatus] + UDP [Golgi apparatus]
   Genes: B4GALNT4

126. (No43)
   5.4616e-08 prot_Q9Y2C3 [extracellular] + pmet_HMR_0925 [Golgi apparatus] → digalactosylceramide [Golgi apparatus] + H+ [Golgi apparatus] + UDP [Golgi apparatus]
   Genes: B3GALT5

127. (No44)
   5.4616e-08 prot_Q6Y288 [extracellular] + pmet_HMR_0925 [Golgi apparatus] → digalactosylceramide [Golgi apparatus] + H+ [Golgi apparatus] + UDP [Golgi apparatus]
   Genes: B3GLCT

128. (No45)
   5.4616e-08 prot_Q6GMV1 [extracellular] + pmet_HMR_0925 [Golgi apparatus] → digalactosylceramide [Golgi apparatus] + H+ [Golgi apparatus] + UDP [Golgi apparatus]
   Genes: ENSG00000189366

129. (No46)
   5.4616e-08 prot_P22083 [extracellular] + pmet_HMR_0925 [Golgi apparatus] → digalactosylceramide [Golgi apparatus] + H+ [Golgi apparatus] + UDP [Golgi apparatus]
   Genes: FUT4

130. (No47)
   5.4616e-08 prot_Q495W5 [extracellular] + pmet_HMR_0925 [Golgi apparatus] → digalactosylceramide [Golgi apparatus] + H+ [Golgi apparatus] + UDP [Golgi apparatus]
   Genes: POFUT4

131. (No48)
   3.9739 prot_Q6ZMB0 [extracellular] + pmet_HMR_0925 [Golgi apparatus] → digalactosylceramide [Golgi apparatus] + H+ [Golgi apparatus] + UDP [Golgi apparatus]
   Genes: B3GNT6

132. (No49)
   5.4616e-08 prot_Q7Z4J2 [extracellular] + pmet_HMR_0925 [Golgi apparatus] → digalactosylceramide [Golgi apparatus] + H+ [Golgi apparatus] + UDP [Golgi apparatus]
   Genes: GLT6D1

133. (No50)
   5.4616e-08 prot_A6NG13 [extracellular] + pmet_HMR_0925 [Golgi apparatus] → digalactosylceramide [Golgi apparatus] + H+ [Golgi apparatus] + UDP [Golgi apparatus]
   Genes: MGAT4D

134. (arm)
   glucosylceramide pool + UDP-galactose → pmet_HMR_0926  (cytosol)
   Genes: GLT8D1 or B4GALT7 or PIGV or PIGB or POMGNT1 or B4GALT1 or UGGT2 or GALNTL5 or GALNT7 or B4GALT2 or A4GNT or B4GALT6 or PIGZ or GLT8D2 or B4GALT4 or GCNT7 or STT3A or UGGT1 or B4GALNT3 or PIGM or OGT or GBGT1 or B3GNT7 or B4GALT5 or B4GALT3 or B3GALT2 or B3GALNT2 or POGLUT1 or STT3B or B4GALNT2 or MGAT5B or B3GNT2 or B3GALT1 or FUT9 or POFUT3 or QTGAL or B3GNT4 or B3GNT5 or B3GNT8 or B3GNT3 or FUT7 or B4GALNT4 or B3GALT5 or B3GLCT or ENSG00000189366 or FUT4 or POFUT4 or B3GNT6 or GLT6D1 or MGAT4D or B3GNT9 or ALG1L2

135. (No1)
   5.4616e-08 prot_Q68CQ7 [extracellular] + pmet_HMR_0926 [cytosol] → H+ [cytosol] + LacCer pool [cytosol] + UDP [cytosol]
   Genes: GLT8D1

136. (No2)
   5.4616e-08 prot_Q9UBV7 [extracellular] + pmet_HMR_0926 [cytosol] → H+ [cytosol] + LacCer pool [cytosol] + UDP [cytosol]
   Genes: B4GALT7

137. (No3)
   5.4616e-08 prot_Q9NUD9 [extracellular] + pmet_HMR_0926 [cytosol] → H+ [cytosol] + LacCer pool [cytosol] + UDP [cytosol]
   Genes: PIGV

138. (No4)
   5.4616e-08 prot_Q92521 [extracellular] + pmet_HMR_0926 [cytosol] → H+ [cytosol] + LacCer pool [cytosol] + UDP [cytosol]
   Genes: PIGB

139. (No5)
   5.4616e-08 prot_Q8WZA1 [extracellular] + pmet_HMR_0926 [cytosol] → H+ [cytosol] + LacCer pool [cytosol] + UDP [cytosol]
   Genes: POMGNT1

140. (No6)
   5.4616e-08 prot_P15291 [extracellular] + pmet_HMR_0926 [cytosol] → H+ [cytosol] + LacCer pool [cytosol] + UDP [cytosol]
   Genes: B4GALT1

141. (No7)
   5.4616e-08 prot_Q9NYU1 [extracellular] + pmet_HMR_0926 [cytosol] → H+ [cytosol] + LacCer pool [cytosol] + UDP [cytosol]
   Genes: UGGT2

142. (No8)
   5.4616e-08 prot_Q7Z4T8 [extracellular] + pmet_HMR_0926 [cytosol] → H+ [cytosol] + LacCer pool [cytosol] + UDP [cytosol]
   Genes: GALNTL5

143. (No9)
   5.4616e-08 prot_Q86SF2 [extracellular] + pmet_HMR_0926 [cytosol] → H+ [cytosol] + LacCer pool [cytosol] + UDP [cytosol]
   Genes: GALNT7

144. (No10)
   5.4616e-08 prot_O60909 [extracellular] + pmet_HMR_0926 [cytosol] → H+ [cytosol] + LacCer pool [cytosol] + UDP [cytosol]
   Genes: B4GALT2

145. (No11)
   5.4616e-08 prot_Q9UNA3 [extracellular] + pmet_HMR_0926 [cytosol] → H+ [cytosol] + LacCer pool [cytosol] + UDP [cytosol]
   Genes: A4GNT

146. (No12)
   5.4616e-08 prot_Q9UBX8 [extracellular] + pmet_HMR_0926 [cytosol] → H+ [cytosol] + LacCer pool [cytosol] + UDP [cytosol]
   Genes: B4GALT6

147. (No13)
   5.4616e-08 prot_Q86VD9 [extracellular] + pmet_HMR_0926 [cytosol] → H+ [cytosol] + LacCer pool [cytosol] + UDP [cytosol]
   Genes: PIGZ

148. (No14)
   5.4616e-08 prot_Q9H1C3 [extracellular] + pmet_HMR_0926 [cytosol] → H+ [cytosol] + LacCer pool [cytosol] + UDP [cytosol]
   Genes: GLT8D2

149. (No15)
   7.716e-05 prot_O60513 [extracellular] + pmet_HMR_0926 [cytosol] → H+ [cytosol] + LacCer pool [cytosol] + UDP [cytosol]
   Genes: B4GALT4

150. (No16)
   5.4616e-08 prot_Q6ZNI0 [extracellular] + pmet_HMR_0926 [cytosol] → H+ [cytosol] + LacCer pool [cytosol] + UDP [cytosol]
   Genes: GCNT7

151. (No17)
   0.024172 prot_P46977 [extracellular] + pmet_HMR_0926 [cytosol] → H+ [cytosol] + LacCer pool [cytosol] + UDP [cytosol]
   Genes: STT3A

152. (No18)
   5.4616e-08 prot_Q9NYU2 [extracellular] + pmet_HMR_0926 [cytosol] → H+ [cytosol] + LacCer pool [cytosol] + UDP [cytosol]
   Genes: UGGT1

153. (No19)
   5.4616e-08 prot_Q6L9W6 [extracellular] + pmet_HMR_0926 [cytosol] → H+ [cytosol] + LacCer pool [cytosol] + UDP [cytosol]
   Genes: B4GALNT3

154. (No20)
   5.4616e-08 prot_Q9H3S5 [extracellular] + pmet_HMR_0926 [cytosol] → H+ [cytosol] + LacCer pool [cytosol] + UDP [cytosol]
   Genes: PIGM

155. (No21)
   0.00011201 prot_O15294 [extracellular] + pmet_HMR_0926 [cytosol] → H+ [cytosol] + LacCer pool [cytosol] + UDP [cytosol]
   Genes: OGT

156. (No22)
   5.4616e-08 prot_Q8N5D6 [extracellular] + pmet_HMR_0926 [cytosol] → H+ [cytosol] + LacCer pool [cytosol] + UDP [cytosol]
   Genes: GBGT1

157. (No23)
   5.4616e-08 prot_Q8NFL0 [extracellular] + pmet_HMR_0926 [cytosol] → H+ [cytosol] + LacCer pool [cytosol] + UDP [cytosol]
   Genes: B3GNT7

158. (No24)
   5.4616e-08 prot_O43286 [extracellular] + pmet_HMR_0926 [cytosol] → H+ [cytosol] + LacCer pool [cytosol] + UDP [cytosol]
   Genes: B4GALT5

159. (No25)
   5.4616e-08 prot_O60512 [extracellular] + pmet_HMR_0926 [cytosol] → H+ [cytosol] + LacCer pool [cytosol] + UDP [cytosol]
   Genes: B4GALT3

160. (No26)
   5.4616e-08 prot_O43825 [extracellular] + pmet_HMR_0926 [cytosol] → H+ [cytosol] + LacCer pool [cytosol] + UDP [cytosol]
   Genes: B3GALT2

161. (No27)
   5.4616e-08 prot_Q8NCR0 [extracellular] + pmet_HMR_0926 [cytosol] → H+ [cytosol] + LacCer pool [cytosol] + UDP [cytosol]
   Genes: B3GALNT2

162. (No28)
   0.0076523 prot_Q8NBL1 [extracellular] + pmet_HMR_0926 [cytosol] → H+ [cytosol] + LacCer pool [cytosol] + UDP [cytosol]
   Genes: POGLUT1

163. (No29)
   0.024172 prot_Q8TCJ2 [extracellular] + pmet_HMR_0926 [cytosol] → H+ [cytosol] + LacCer pool [cytosol] + UDP [cytosol]
   Genes: STT3B

164. (No30)
   5.4616e-08 prot_Q8NHY0 [extracellular] + pmet_HMR_0926 [cytosol] → H+ [cytosol] + LacCer pool [cytosol] + UDP [cytosol]
   Genes: B4GALNT2

165. (No31)
   1.3774e-06 prot_Q3V5L5 [extracellular] + pmet_HMR_0926 [cytosol] → H+ [cytosol] + LacCer pool [cytosol] + UDP [cytosol]
   Genes: MGAT5B

166. (No32)
   0.0015694 prot_Q9NY97 [extracellular] + pmet_HMR_0926 [cytosol] → H+ [cytosol] + LacCer pool [cytosol] + UDP [cytosol]
   Genes: B3GNT2

167. (No33)
   5.4616e-08 prot_Q9Y5Z6 [extracellular] + pmet_HMR_0926 [cytosol] → H+ [cytosol] + LacCer pool [cytosol] + UDP [cytosol]
   Genes: B3GALT1

168. (No34)
   5.4616e-08 prot_Q9Y231 [extracellular] + pmet_HMR_0926 [cytosol] → H+ [cytosol] + LacCer pool [cytosol] + UDP [cytosol]
   Genes: FUT9

169. (No35)
   5.4616e-08 prot_Q6P4F1 [extracellular] + pmet_HMR_0926 [cytosol] → H+ [cytosol] + LacCer pool [cytosol] + UDP [cytosol]
   Genes: POFUT3

170. (No36)
   5.4616e-08 prot_Q67FW5 [extracellular] + pmet_HMR_0926 [cytosol] → H+ [cytosol] + LacCer pool [cytosol] + UDP [cytosol]
   Genes: QTGAL

171. (No37)
   0.0015694 prot_Q9C0J1 [extracellular] + pmet_HMR_0926 [cytosol] → H+ [cytosol] + LacCer pool [cytosol] + UDP [cytosol]
   Genes: B3GNT4

172. (No38)
   5.4616e-08 prot_Q9BYG0 [extracellular] + pmet_HMR_0926 [cytosol] → H+ [cytosol] + LacCer pool [cytosol] + UDP [cytosol]
   Genes: B3GNT5

173. (No39)
   5.4616e-08 prot_Q7Z7M8 [extracellular] + pmet_HMR_0926 [cytosol] → H+ [cytosol] + LacCer pool [cytosol] + UDP [cytosol]
   Genes: B3GNT8

174. (No40)
   0.0015694 prot_Q9Y2A9 [extracellular] + pmet_HMR_0926 [cytosol] → H+ [cytosol] + LacCer pool [cytosol] + UDP [cytosol]
   Genes: B3GNT3

175. (No41)
   5.4616e-08 prot_Q11130 [extracellular] + pmet_HMR_0926 [cytosol] → H+ [cytosol] + LacCer pool [cytosol] + UDP [cytosol]
   Genes: FUT7

176. (No42)
   5.4616e-08 prot_Q76KP1 [extracellular] + pmet_HMR_0926 [cytosol] → H+ [cytosol] + LacCer pool [cytosol] + UDP [cytosol]
   Genes: B4GALNT4

177. (No43)
   5.4616e-08 prot_Q9Y2C3 [extracellular] + pmet_HMR_0926 [cytosol] → H+ [cytosol] + LacCer pool [cytosol] + UDP [cytosol]
   Genes: B3GALT5

178. (No44)
   5.4616e-08 prot_Q6Y288 [extracellular] + pmet_HMR_0926 [cytosol] → H+ [cytosol] + LacCer pool [cytosol] + UDP [cytosol]
   Genes: B3GLCT

179. (No45)
   5.4616e-08 prot_Q6GMV1 [extracellular] + pmet_HMR_0926 [cytosol] → H+ [cytosol] + LacCer pool [cytosol] + UDP [cytosol]
   Genes: ENSG00000189366

180. (No46)
   5.4616e-08 prot_P22083 [extracellular] + pmet_HMR_0926 [cytosol] → H+ [cytosol] + LacCer pool [cytosol] + UDP [cytosol]
   Genes: FUT4

181. (No47)
   5.4616e-08 prot_Q495W5 [extracellular] + pmet_HMR_0926 [cytosol] → H+ [cytosol] + LacCer pool [cytosol] + UDP [cytosol]
   Genes: POFUT4

182. (No48)
   3.9739 prot_Q6ZMB0 [extracellular] + pmet_HMR_0926 [cytosol] → H+ [cytosol] + LacCer pool [cytosol] + UDP [cytosol]
   Genes: B3GNT6

183. (No49)
   5.4616e-08 prot_Q7Z4J2 [extracellular] + pmet_HMR_0926 [cytosol] → H+ [cytosol] + LacCer pool [cytosol] + UDP [cytosol]
   Genes: GLT6D1

184. (No50)
   5.4616e-08 prot_A6NG13 [extracellular] + pmet_HMR_0926 [cytosol] → H+ [cytosol] + LacCer pool [cytosol] + UDP [cytosol]
   Genes: MGAT4D

185. (arm)
   H2O + sulfatide → pmet_HMR_0790  (lysosome)
   Genes: ARSD or ARSA or ARSL

186. (No1)
   1.6534e-05 prot_P51689 [extracellular] + pmet_HMR_0790 [lysosome] → D-galactosyl-N-acylsphingosine [lysosome] + H+ [lysosome] + sulfate [lysosome]
   Genes: ARSD

187. (No1)
   D-galactosyl-N-acylsphingosine [lysosome] + PAPS [lysosome] + 0.0002572 prot_Q99999 [extracellular] → PAP [lysosome] + sulfatide [lysosome]
   Genes: GAL3ST1

188. (No1)
   D-galactosyl-N-acylsphingosine [lysosome] + H2O [lysosome] + 0.00018275 prot_P54803 [extracellular] → ceramide pool [lysosome] + glucose [lysosome]
   Genes: GALC

189. (No2)
   1.6534e-05 prot_P15289 [extracellular] + pmet_HMR_0790 [lysosome] → D-galactosyl-N-acylsphingosine [lysosome] + H+ [lysosome] + sulfate [lysosome]
   Genes: ARSA

190. (No3)
   1.6534e-05 prot_P51690 [extracellular] + pmet_HMR_0790 [lysosome] → D-galactosyl-N-acylsphingosine [lysosome] + H+ [lysosome] + sulfate [lysosome]
   Genes: ARSL

191. (No51)
   5.4616e-08 prot_Q6UX72 [extracellular] + pmet_HMR_0924 [cytosol] → digalactosylceramide [cytosol] + H+ [cytosol] + UDP [cytosol]
   Genes: B3GNT9

192. (No52)
   5.4616e-08 prot_C9J202 [extracellular] + pmet_HMR_0924 [cytosol] → digalactosylceramide [cytosol] + H+ [cytosol] + UDP [cytosol]
   Genes: ALG1L2

193. (No51)
   5.4616e-08 prot_Q6UX72 [extracellular] + pmet_HMR_0925 [Golgi apparatus] → digalactosylceramide [Golgi apparatus] + H+ [Golgi apparatus] + UDP [Golgi apparatus]
   Genes: B3GNT9

194. (No52)
   5.4616e-08 prot_C9J202 [extracellular] + pmet_HMR_0925 [Golgi apparatus] → digalactosylceramide [Golgi apparatus] + H+ [Golgi apparatus] + UDP [Golgi apparatus]
   Genes: ALG1L2

195. (No51)
   5.4616e-08 prot_Q6UX72 [extracellular] + pmet_HMR_0926 [cytosol] → H+ [cytosol] + LacCer pool [cytosol] + UDP [cytosol]
   Genes: B3GNT9

196. (No52)
   5.4616e-08 prot_C9J202 [extracellular] + pmet_HMR_0926 [cytosol] → H+ [cytosol] + LacCer pool [cytosol] + UDP [cytosol]
   Genes: ALG1L2